One subsystem of AGORA2 Streptococcus pneumoniae SPAR27, a genome-scale metabolic model of Streptococcus pneumoniae SPAR27, version 2.01: 6 reactions and 4 genes.

1. L-arabinitol:NADP oxidoreductase, EC 1.1.1.21
   L-arabinitol + NADP+ ⇌ L-arabinose + H+ + NADPH  (cytosol)
   Genes: SPAR27_RS09985

2. L-arabinose isomerase, EC 5.3.1.4
   L-arabinose ⇌ L-Ribulose  (cytosol)

3. 2-dehydro-3-deoxygluconokinase, EC 2.7.1.178, 2.7.1.45
   2-Dehydro-3-deoxy-D-gluconate + ATP → 2-Dehydro-3-deoxy-D-gluconate 6-phosphate + ADP + H+  (cytosol)
   Genes: SPAR27_RS0102430

4. L-ribulose-5-phosphate 3-epimerase, EC 5.1.3.22, 5.-.-.-
   L-Ribulose 5-phosphate ⇌ L-Xylulose 5-phosphate  (cytosol)
   Genes: 1159209.3.1916_38.peg

5. L-ribulose-phosphate 4-epimerase, EC 5.1.3.4
   L-Ribulose 5-phosphate ⇌ D-xylulose 5-phosphate(2-)  (cytosol)
   Genes: SPAR27_RS12675

6. xylose isomerase, EC 5.3.1.5
   aldehydo-D-xylose ⇌ D-xylulose  (cytosol)

Genes: SPAR27_RS09985, SPAR27_RS0102430, 1159209.3.1916_38.peg, SPAR27_RS12675

Subsystem: Pentose and glucuronate interconversions